One subsystem of Generated by homology with MetaCyc database (JunGeng/Microbiota-D3), a genome-scale metabolic model of Amedibacillus dolichus DSM 3991: 7 reactions and 8 genes.

reaction | equation | compartment | EC | gene rule | PMID
L-lactate dehydrogenase | (S)-lactate + NAD+ <-> NADH + H+ + pyruvate | system | 1.1.1.27 | EUBDOL_RS07780 [WP_004800351.1] | -
2,3-bisphosphoglycerate-independent phosphoglycerate mutase;2,3-bisphosphoglycerate-dependent phosphoglycerate mutase;cofactor-independent phosphoglycerate mutase | 2-phospho-D-glycerate <-> 3-phospho-D-glycerate | system | 5.4.2.12 | EUBDOL_RS02520 [WP_004798158.1] or gpmI [WP_004798997.1] | -
phosphoglycerate kinase;3-phosphoglycerate kinase | ATP + 3-phospho-D-glycerate <-> ADP + 3-phospho-D-glyceroyl-phosphate | system | 2.7.2.3 | EUBDOL_RS09580 [WP_004800748.1] | -
glyceraldehyde-3-phosphate dehydrogenase;NAD-dependent glyceraldehyde-3-phosphate dehydrogenase;NAD+-dependent glyceraldehyde-3-phosphate dehydrogenase;glyceraldehyde 3-phosphate dehydrogenase | D-glyceraldehyde 3-phosphate + NAD+ + phosphate <-> 3-phospho-D-glyceroyl-phosphate + NADH + H+ | system | 1.2.1.12 | gap [WP_004800920.1] | -
transketolase;D-fructose 6-phosphate:D-glyceraldehyde-3-phosphate glycolaldehydetransferase | D-erythrose 4-phosphate + D-xylulose 5-phosphate <-> beta-D-fructofuranose 6-phosphate + D-glyceraldehyde 3-phosphate | system | 2.2.1.1 | WP_004797741.1 | -
enolase;phosphoglycerate enolase;phosphopyruvate hydratase | 2-phospho-D-glycerate <-> phosphoenolpyruvate + H2O | system | 4.2.1.11 | eno [WP_004800932.1] | -
pyruvate kinase | ADP + phosphoenolpyruvate + H+ -> ATP + pyruvate | system | 2.7.1.40 | pyk [WP_004797893.1] | -

Genes: EUBDOL_RS07780, gap, EUBDOL_RS02520, gpmI, WP_004797741.1, eno, EUBDOL_RS09580, pyk

Subsystem: superpathway of glucose and xylose degradation